One subsystem of 4B03 (sirno/niche_expansion_data), a genome-scale metabolic model of an organism or community that the file does not name: 13 reactions and 16 genes.
The model file names no subsystems; reactions are grouped by the subsystem or pathway that their identifiers have in BiGG, VMH, KEGG or MetaCyc, so a group may be only a fragment of its pathway.

reaction | equation | compartment | EC | gene rule | PMID
Aspartate kinase | L-Aspartate + ATP <-> 4-Phospho-L-aspartate + ADP | cytosol | 2.7.2.4 | SEED_fig_6666666_336698_peg_1015 or SEED_fig_6666666_336698_peg_3193 | -
Aspartate-semialdehyde dehydrogenase | L-Aspartate 4-semialdehyde + NADP+ + Phosphate <-> 4-Phospho-L-aspartate + H+ + NADPH | cytosol | 1.2.1.11 | SEED_fig_6666666_336698_peg_2714 or SEED_fig_6666666_336698_peg_4016 | -
L-allo-threonine dehydrogenase | L-Allo-threonine + NADP+ <-> L-2-Amino-3-oxobutanoate + H+ + NADPH | cytosol | 1.1.1.381 | SEED_fig_6666666_336698_peg_3223 or SEED_fig_6666666_336698_peg_3287 | -
Homoserine dehydrogenase (NADPH) | L-Homoserine + NADP+ <-> L-Aspartate 4-semialdehyde + H+ + NADPH | cytosol | 1.1.1.3 | SEED_fig_6666666_336698_peg_1015 | -
Dihydrodipicolinate synthase | L-Aspartate 4-semialdehyde + Pyruvate -> 2,3-Dihydrodipicolinate + H+ + 2 H2O | cytosol | - | SEED_fig_6666666_336698_peg_1612 or SEED_fig_6666666_336698_peg_3908 | -
Dihydrodipicolinate reductase (NADPH) | 2,3-Dihydrodipicolinate + H+ + NADPH -> NADP+ + 2,3,4,5-Tetrahydrodipicolinate | cytosol | 1.3.1.26 | SEED_fig_6666666_336698_peg_2460 | -
Tetrahydrodipicolinate succinylase | H2O + Succinyl-CoA + 2,3,4,5-Tetrahydrodipicolinate -> CoA + N-Succinyl-2-L-amino-6-oxoheptanedioate | cytosol | 2.3.1.117 | SEED_fig_6666666_336698_peg_3959 | -
Succinyldiaminopimelate transaminase | 2-Oxoglutarate + N-Succinyl-LL-2,6-diaminoheptanedioate <-> L-Glutamate + N-Succinyl-2-L-amino-6-oxoheptanedioate | cytosol | 2.6.1.17 | SEED_fig_6666666_336698_peg_3015 | -
Homoserine kinase | ATP + L-Homoserine -> ADP + H+ + O-Phospho-L-homoserine | cytosol | 2.7.1.39 | SEED_fig_6666666_336698_peg_1016 | -
Threonine synthase | H2O + O-Phospho-L-homoserine -> Phosphate + L-Threonine | cytosol | 4.2.3.1 | SEED_fig_6666666_336698_peg_1017 | -
Succinyl-diaminopimelate desuccinylase | H2O + N-Succinyl-LL-2,6-diaminoheptanedioate -> LL-2,6-Diaminoheptanedioate + Succinate | cytosol | 3.5.1.18 | SEED_fig_6666666_336698_peg_3215 | -
Diaminopimelate epimerase | LL-2,6-Diaminoheptanedioate <-> Meso-2,6-Diaminoheptanedioate | cytosol | 5.1.1.7 | SEED_fig_6666666_336698_peg_1625 | -
Diaminopimelate decarboxylase | Meso-2,6-Diaminoheptanedioate + H+ -> CO2 + L-Lysine | cytosol | 4.1.1.20 | SEED_fig_6666666_336698_peg_1624 | -

Genes: SEED_fig_6666666_336698_peg_2714, SEED_fig_6666666_336698_peg_4016, SEED_fig_6666666_336698_peg_1015, SEED_fig_6666666_336698_peg_3193, SEED_fig_6666666_336698_peg_3223, SEED_fig_6666666_336698_peg_3287, SEED_fig_6666666_336698_peg_1624, SEED_fig_6666666_336698_peg_1625, SEED_fig_6666666_336698_peg_2460, SEED_fig_6666666_336698_peg_1612, SEED_fig_6666666_336698_peg_3908, SEED_fig_6666666_336698_peg_1016, SEED_fig_6666666_336698_peg_3215, SEED_fig_6666666_336698_peg_3015, SEED_fig_6666666_336698_peg_3959, SEED_fig_6666666_336698_peg_1017

Subsystem: Threonine and Lysine Metabolism